Cysteine and methionine metabolism in Mycobacterium sp. KMS
Subsystem of KBase model GCF_000015405.1, a genome-scale metabolic model of Mycobacterium sp. KMS. It holds 14 reactions and 20 genes.
The model file names no subsystems; reactions are grouped by the subsystem or pathway that their identifiers have in BiGG, VMH, KEGG or MetaCyc, so a group may be only a fragment of its pathway.

1. Acetyl-CoA:L-homoserine O-acetyltransferase, EC 2.3.1.31
   Acetyl-CoA + L-Homoserine → CoA + O-Acetyl-L-homoserine  (cytosol)
   Genes: MKMS_RS06080 and MKMS_RS00225 and MKMS_RS27135

2. O-acetyl-L-homoserine acetate-lyase (L-homocysteine forming)
   H2S2O3 + O-Acetyl-L-homoserine + trdrd → Acetate + H+ + Sulfite + Homocysteine + trdox  (cytosol)
   Genes: MKMS_RS06085 and MKMS_RS00850 and MKMS_RS02690

3. 5-Methyltetrahydrofolate:L-homocysteine S-methyltransferase, EC 2.1.1.13
   Homocysteine + 5-Methyltetrahydrofolate ⇌ L-Methionine + Tetrahydrofolate  (cytosol)
   Genes: MKMS_RS16010 and MKMS_RS16890

4. ATP:L-methionine S-adenosyltransferase, EC 2.5.1.6
   H2O + ATP + L-Methionine → Phosphate + PPi + S-Adenosyl-L-methionine + H+  (cytosol)
   Genes: MKMS_RS12040

5. S-adenosyl-L-methionine carboxy-lyase [(5-deoxy-5-adenosyl)(3-aminopropyl)methylsulfonium-forming], EC 4.1.1.50
   S-Adenosyl-L-methionine + H+ → CO2 + S-Adenosylmethioninamine  (cytosol)

6. S-Adenosylmethioninamine:putrescine 3-aminopropyltransferase, EC 2.5.1.16
   Putrescine + S-Adenosylmethioninamine → H+ + 5-Methylthioadenosine + Spermidine  (cytosol)
   Genes: MKMS_RS09555

7. S-methyl-5'-thioadenosine:phosphate S-methyl-5-thio-alpha-D-ribosyl-transferase, EC 2.4.2.28
   Phosphate + 5-Methylthioadenosine ⇌ Adenine + methylthioribose-1-phosphate  (cytosol)
   Genes: MKMS_RS03580

8. L-methionine:oxidized-thioredoxin S-oxidoreductase, EC 1.8.4.13, 1.8.4.14
   H2O + L-Methionine + trdox ⇌ L-Methionine S-oxide + trdrd  (cytosol)
   Genes: MKMS_RS25875

9. 2-keto-4-methylthiobutyrate transamination, EC 2.6.1.5, 2.6.1.57
   L-Glutamate + 4-methylthio 2-oxobutyrate ⇌ 2-Oxoglutarate + L-Methionine  (cytosol)
   Genes: MKMS_RS22880

10. S-Adenosyl-L-homocysteine hydrolase, EC 3.3.1.1
   H2O + S-Adenosyl-homocysteine ⇌ Homocysteine + Adenosine  (cytosol)
   Genes: MKMS_RS06730

11. O-acetyl-L-homoserine:hydrogen sulfide S-(3-amino-3-carboxypropyl)transferase, EC 2.5.1.49, 4.2.99.10
   H2S + O-Acetyl-L-homoserine → Acetate + Homocysteine  (cytosol)
   Genes: MKMS_RS06085 and MKMS_RS00850 and MKMS_RS02690

12. O3-acetyl-L-serine:hydrogen-sulfide 2-amino-2-carboxyethyltransferase, EC 2.5.1.47, 2.5.1.65
   H2S + O-Acetyl-L-serine → Acetate + L-Cysteine  (cytosol)
   Genes: (MKMS_RS07265 and MKMS_RS21255) or (MKMS_RS19570 and MKMS_RS24550)

13. L-Cysteine hydrogen-sulfide-lyase (deaminating; pyruvate-forming), EC 4.1.99.1, 4.4.1.1, 4.4.1.28
   H2O + L-Cysteine → NH3 + Pyruvate + H+ + H2S  (cytosol)
   Genes: MKMS_RS21045 and MKMS_RS09795

14. O4-succinyl-L-homoserine:hydrogen sulfide S-(3-amino-3-carboxypropyl)transferase, EC 2.5.1.-, 2.5.1.48
   H2S + O-Succinyl-L-homoserine → Succinate + Homocysteine  (cytosol)
   Genes: MKMS_RS00850 and MKMS_RS06085 and MKMS_RS02690

Genes: MKMS_RS07265, MKMS_RS21255, MKMS_RS19570, MKMS_RS24550, MKMS_RS03580, MKMS_RS00850, MKMS_RS06085, MKMS_RS02690, MKMS_RS21045, MKMS_RS09795, MKMS_RS12040, MKMS_RS25875, MKMS_RS06080, MKMS_RS00225, MKMS_RS27135, MKMS_RS22880, MKMS_RS16010, MKMS_RS16890, MKMS_RS09555, MKMS_RS06730